One subsystem of PlantCoreMetabolism v2.0.0 (cropsinsilico/tissue-specific-FBA-models), a genome-scale metabolic model of an organism or community that the file does not name: 4 reactions.

- GLC-1-P ⇌ GLC-6-P in the plastid. PHOSPHOGLUCMUT-RXN:|Phosphoglucomutase| (EC 5.4.2.2), no gene assigned.
- GLC-1-P ⇌ GLC-6-P in the cytoplasm. PHOSPHOGLUCMUT-RXN:|Phosphoglucomutase| (EC 5.4.2.2), no gene assigned.
- beta-D-Glucose + 0.35 aATP + 0.65 ATP → 0.5 ADP + 0.85 H+ + 0.5 aADP + GLC-6-P in the cytoplasm. GLUCOKIN-RXN:Glucokinase (EC 2.7.1.2), no gene assigned.
- 0.1 aATP + 0.9 ATP + beta-D-Glucose → GLC-6-P + 0.2 aADP + 0.8 ADP + 0.9 H+ in the plastid. GLUCOKIN-RXN:Glucokinase (EC 2.7.1.2), no gene assigned.

Subsystem: glucoseandglucose-1-phosphatedegradation